Pathway: Streptomycin biosynthesis - Staphylococcus lugdunensis N920143
KEGG pathway sln00521
Organism: Staphylococcus lugdunensis N920143 (Prokaryotes > Bacteria > Bacilli > Staphylococcus)
Genes are placed on KEGG's reference pathway by orthology. The organism may not use every step.
Class: Metabolism > Biosynthesis of other secondary metabolites

Streptomycin is an aminocyclitol-aminoglycoside antibiotic produced by Streptomyces griseus. Streptomycin consists of aminocyclitol (streptidine), 6-deoxyhexose (streptose), and N-methyl-L-glucosamine moieties, which are formed by independent biosynthetic pathways. All of the moieties are derived from D-glucose. The streptidine moiety is synthesized via myo-inositol, which is then oxidized at C-1 and transaminated to give scyllo-inosamine. After phosphorylation, the compound is transamidinated by arginine. The same procedure is repeated at the C-3 position. The streptose moiety is made from D-glucose via a dTDP-glucose pathway. The exact biosynthetic route for the N-methyl-L-glucosamine moiety is unknown, though the biosynthetic gene cluster have been proposed.

Reactions
D-Glucose 1-phosphate <=> D-Glucose 6-phosphate (R08639, EC 5.4.2.2). Catalysed by phosphoglucomutase: SLUG_05090.
1D-myo-Inositol 3-phosphate => myo-Inositol. 1D-myo-Inositol 3-phosphate + H2O <=> myo-Inositol + Orthophosphate (R01187, EC 3.1.3.25). Catalysed by myo-inositol-1(or 4)-monophosphatase: SLUG_07170, SLUG_17630.
D-Glucose => D-Glucose 6-phosphate. ATP + D-Glucose <=> ADP + D-Glucose 6-phosphate (R00299, EC 2.7.1.2). Catalysed by glucokinase: glkA (SLUG_13640).
